A KEGG organism pathway
Organism: Methylobacterium sp. CLZ (Prokaryotes > Bacteria > Alphaproteobacteria > Methylobacterium)
Projected from a reference pathway through KEGG orthologs, so not all of it need apply to this organism.
Only part of this genome's gene assignments is listed here. (part 1 of 3)

Reaction sequence 1:
Step 1: 5-Phospho-alpha-D-ribose 1-diphosphate <=> 1-(5-Phospho-D-ribosyl)-ATP. 1-(5-Phospho-D-ribosyl)-ATP + Diphosphate <=> ATP + 5-Phospho-alpha-D-ribose 1-diphosphate (R01071, EC 2.4.2.17). Catalysed by ATP phosphoribosyltransferase: CLZ_06840; ATP phosphoribosyltransferase regulatory subunit: CLZ_06845.
Step 2: 1-(5-Phospho-D-ribosyl)-ATP <=> Phosphoribosyl-AMP. 1-(5-Phospho-D-ribosyl)-ATP + H2O <=> Phosphoribosyl-AMP + Diphosphate (R04035, EC 3.6.1.31). Catalysed by phosphoribosyl-ATP pyrophosphohydrolase: CLZ_11520.
Step 3: Phosphoribosyl-AMP <=> 5-(5-Phospho-D-ribosylaminoformimino)-1-(5-phosphoribosyl)-imidazole-4-carboxamide. Phosphoribosyl-AMP + H2O <=> 5-(5-Phospho-D-ribosylaminoformimino)-1-(5-phosphoribosyl)-imidazole-4-carboxamide (R04037, EC 3.5.4.19). Catalysed by phosphoribosyl-AMP cyclohydrolase: hisI (CLZ_10235).
Step 4: 5-(5-Phospho-D-ribosylaminoformimino)-1-(5-phosphoribosyl)-imidazole-4-carboxamide <=> N-(5'-Phospho-D-1'-ribulosylformimino)-5-amino-1-(5''-phospho-D-ribosyl)-4-imidazolecarboxamide (R04640, EC 5.3.1.16). Catalysed by phosphoribosylformimino-5-aminoimidazole carboxamide ribotide isomerase: CLZ_08310, hisA (CLZ_11510).
Step 5: N-(5'-Phospho-D-1'-ribulosylformimino)-5-amino-1-(5''-phospho-D-ribosyl)-4-imidazolecarboxamide <=> D-erythro-1-(Imidazol-4-yl)glycerol 3-phosphate. N-(5'-Phospho-D-1'-ribulosylformimino)-5-amino-1-(5''-phospho-D-ribosyl)-4-imidazolecarboxamide + L-Glutamine <=> D-erythro-1-(Imidazol-4-yl)glycerol 3-phosphate + 1-(5'-Phosphoribosyl)-5-amino-4-imidazolecarboxamide + L-Glutamate (R04558, EC 4.3.2.10). Catalysed by imidazole glycerol-phosphate synthase subunit HisF: hisF (CLZ_11515); imidazole glycerol-phosphate synthase subunit HisH: hisH (CLZ_11505).
Step 6: D-erythro-1-(Imidazol-4-yl)glycerol 3-phosphate <=> 3-(Imidazol-4-yl)-2-oxopropyl phosphate. D-erythro-1-(Imidazol-4-yl)glycerol 3-phosphate <=> 3-(Imidazol-4-yl)-2-oxopropyl phosphate + H2O (R03457, EC 4.2.1.19). Catalysed by imidazoleglycerol-phosphate dehydratase: hisB (CLZ_11495).
Step 7: 3-(Imidazol-4-yl)-2-oxopropyl phosphate <=> L-Histidinol phosphate. L-Histidinol phosphate + 2-Oxoglutarate <=> 3-(Imidazol-4-yl)-2-oxopropyl phosphate + L-Glutamate (R03243, EC 2.6.1.9). Catalysed by histidinol-phosphate aminotransferase: CLZ_07640.
Step 8: L-Histidinol phosphate <=> L-Histidinol. L-Histidinol phosphate + H2O <=> L-Histidinol + Orthophosphate (R03013, EC 3.1.3.15). Catalysed by histidinol-phosphatase: CLZ_17995, hisN (CLZ_22925).
Step 9: L-Histidinol <=> L-Histidinal. L-Histidinol + NAD+ <=> L-Histidinal + NADH + H+ (R03012, EC 1.1.1.23). Catalysed by histidinol dehydrogenase: hisD (CLZ_08815).
Step 10: L-Histidinal <=> L-Histidine. L-Histidinal + H2O + NAD+ <=> L-Histidine + NADH + H+ (R01163, EC 1.1.1.23). Catalysed by histidinol dehydrogenase: hisD.

Reaction sequence 2 (genes listed for only part of it):
Step 1: Pyruvate <=> (S)-2-Acetolactate. (S)-2-Acetolactate + CO2 <=> 2 Pyruvate (R00226, EC 2.2.1.6). Catalysed by acetolactate synthase I/II/III large subunit: CLZ_24795; acetolactate synthase I/III small subunit: ilvN (CLZ_24805).
Step 2: (S)-2-Acetolactate <=> 3-Hydroxy-3-methyl-2-oxobutanoic acid (R05071, EC 1.1.1.86). Catalysed by ketol-acid reductoisomerase: ilvC (CLZ_01530).
Step 3: 3-Hydroxy-3-methyl-2-oxobutanoic acid <=> (R)-2,3-Dihydroxy-3-methylbutanoate. (R)-2,3-Dihydroxy-3-methylbutanoate + NADP+ <=> 3-Hydroxy-3-methyl-2-oxobutanoic acid + NADPH + H+ (R04440, EC 1.1.1.86). Catalysed by ketol-acid reductoisomerase: ilvC.
* Alternative to steps 2-3: (S)-2-Acetolactate => (R)-2,3-Dihydroxy-3-methylbutanoate. (R)-2,3-Dihydroxy-3-methylbutanoate + NADP+ <=> (S)-2-Acetolactate + NADPH + H+ (R04439, EC 1.1.1.86). Catalysed by ketol-acid reductoisomerase: ilvC.
Step 4: (R)-2,3-Dihydroxy-3-methylbutanoate <=> 3-Methyl-2-oxobutanoic acid. (R)-2,3-Dihydroxy-3-methylbutanoate <=> 3-Methyl-2-oxobutanoic acid + H2O (R04441, EC 4.2.1.9). Catalysed by dihydroxy-acid dehydratase: ilvD (CLZ_08655), ilvD (CLZ_12155).
Step 5: 3-Methyl-2-oxobutanoic acid <=> L-Valine. Reaction R01214.
Step 6: New starting compound: 2-Oxobutanoate <=> (S)-2-Aceto-2-hydroxybutanoate. Pyruvate + 2-Oxobutanoate <=> (S)-2-Aceto-2-hydroxybutanoate + CO2 (R08648, EC 2.2.1.6). Catalysed by acetolactate synthase I/II/III large subunit: CLZ_24795; acetolactate synthase I/III small subunit: ilvN.
Step 7: (S)-2-Aceto-2-hydroxybutanoate <=> (R)-3-Hydroxy-3-methyl-2-oxopentanoate (R05069, EC 1.1.1.86). Catalysed by ketol-acid reductoisomerase: ilvC.
Step 8: (R)-3-Hydroxy-3-methyl-2-oxopentanoate <=> (R)-2,3-Dihydroxy-3-methylpentanoate. (R)-2,3-Dihydroxy-3-methylpentanoate + NADP+ <=> (R)-3-Hydroxy-3-methyl-2-oxopentanoate + NADPH + H+ (R05068, EC 1.1.1.86). Catalysed by ketol-acid reductoisomerase: ilvC.
Step 9: (R)-2,3-Dihydroxy-3-methylpentanoate <=> (S)-3-Methyl-2-oxopentanoic acid. (R)-2,3-Dihydroxy-3-methylpentanoate <=> (S)-3-Methyl-2-oxopentanoic acid + H2O (R05070, EC 4.2.1.9). Catalysed by dihydroxy-acid dehydratase: ilvD.
Step 10: (S)-3-Methyl-2-oxopentanoic acid <=> L-Isoleucine. Reaction R02199.

Reaction sequence 3:
Step 1: Phosphoenolpyruvate + D-Erythrose 4-phosphate <=> 2-Dehydro-3-deoxy-D-arabino-heptonate 7-phosphate. Phosphoenolpyruvate + D-Erythrose 4-phosphate + H2O <=> 2-Dehydro-3-deoxy-D-arabino-heptonate 7-phosphate + Orthophosphate (R01826, EC 2.5.1.54). Catalysed by 3-deoxy-7-phosphoheptulonate synthase: CLZ_08870.
Step 2: 2-Dehydro-3-deoxy-D-arabino-heptonate 7-phosphate <=> 3-Dehydroquinate. 2-Dehydro-3-deoxy-D-arabino-heptonate 7-phosphate <=> 3-Dehydroquinate + Orthophosphate (R03083, EC 4.2.3.4). Catalysed by shikimate kinase / 3-dehydroquinate synthase: CLZ_07390.
Step 3: 3-Dehydroquinate <=> 3-Dehydroshikimate. 3-Dehydroquinate <=> 3-Dehydroshikimate + H2O (R03084, EC 4.2.1.10). Catalysed by 3-dehydroquinate dehydratase II: aroQ (CLZ_04860).
Step 4: 3-Dehydroshikimate <=> Shikimate. Shikimate + NADP+ <=> 3-Dehydroshikimate + NADPH + H+ (R02413, EC 1.1.1.25). Catalysed by shikimate dehydrogenase: CLZ_06800.
Step 5: Shikimate <=> Shikimate 3-phosphate. ATP + Shikimate <=> ADP + Shikimate 3-phosphate (R02412, EC 2.7.1.71). Catalysed by shikimate kinase / 3-dehydroquinate synthase: CLZ_07390.
Step 6: Shikimate 3-phosphate <=> 5-O-(1-Carboxyvinyl)-3-phosphoshikimate. Phosphoenolpyruvate + Shikimate 3-phosphate <=> Orthophosphate + 5-O-(1-Carboxyvinyl)-3-phosphoshikimate (R03460, EC 2.5.1.19). Catalysed by 3-phosphoshikimate 1-carboxyvinyltransferase: aroA (CLZ_09520).
Step 7: 5-O-(1-Carboxyvinyl)-3-phosphoshikimate <=> Chorismate. 5-O-(1-Carboxyvinyl)-3-phosphoshikimate <=> Chorismate + Orthophosphate (R01714, EC 4.2.3.5). Catalysed by chorismate synthase: aroC (CLZ_13690).

Reaction sequence 4:
Step 1: L-Aspartate <=> 4-Phospho-L-aspartate. ATP + L-Aspartate <=> ADP + 4-Phospho-L-aspartate (R00480, EC 2.7.2.4). Catalysed by aspartate kinase: CLZ_04110.
Step 2: 4-Phospho-L-aspartate <=> L-Aspartate 4-semialdehyde. L-Aspartate 4-semialdehyde + Orthophosphate + NADP+ <=> 4-Phospho-L-aspartate + NADPH + H+ (R02291, EC 1.2.1.11). Catalysed by aspartate-semialdehyde dehydrogenase: CLZ_12300.
Step 3: L-Aspartate 4-semialdehyde <=> L-Homoserine. L-Homoserine + NAD+ <=> L-Aspartate 4-semialdehyde + NADH + H+ (R01773, EC 1.1.1.3). Catalysed by homoserine dehydrogenase: CLZ_08725. Alternatively: L-Homoserine + NADP+ <=> L-Aspartate 4-semialdehyde + NADPH + H+ (R01775, EC 1.1.1.3). Catalysed by homoserine dehydrogenase: CLZ_08725.
Step 4: L-Homoserine <=> O-Phospho-L-homoserine. ATP + L-Homoserine <=> ADP + O-Phospho-L-homoserine (R01771, EC 2.7.1.39). Catalysed by homoserine kinase type II: thrB (CLZ_11735).
Step 5: O-Phospho-L-homoserine <=> L-Threonine. O-Phospho-L-homoserine + H2O <=> L-Threonine + Orthophosphate (R01466, EC 4.2.3.1). Catalysed by threonine synthase: CLZ_15020.

Reaction sequence 5:
Step 1: Lycopene <=> 1-Hydroxy-1,2-dihydrolycopene. Lycopene + H2O <=> 1-Hydroxy-1,2-dihydrolycopene (R07519, EC 4.2.1.131). Catalysed by carotenoid 1,2-hydratase: CLZ_12420.
Step 2: 1-Hydroxy-1,2-dihydrolycopene <=> 3,4-Dehydrorhodopin. 1-Hydroxy-1,2-dihydrolycopene + Acceptor <=> 3,4-Dehydrorhodopin + Reduced acceptor (R07520, EC 1.3.99.27). Catalysed by 1-hydroxycarotenoid 3,4-desaturase: crtI (CLZ_12425).
Step 3: 3,4-Dehydrorhodopin <=> Anhydrorhodovibrin. 3,4-Dehydrorhodopin + S-Adenosyl-L-methionine <=> Anhydrorhodovibrin + S-Adenosyl-L-homocysteine (R07521, EC 2.1.1.210). Catalysed by demethylspheroidene O-methyltransferase: CLZ_12435.
Step 4: Anhydrorhodovibrin <=> Rhodovibrin. Anhydrorhodovibrin + H2O <=> Rhodovibrin (R07522, EC 4.2.1.131). Catalysed by carotenoid 1,2-hydratase: CLZ_12420.
Step 5: Rhodovibrin <=> Hydroxyspirilloxanthin (R07523, EC 1.3.99.27). Catalysed by 1-hydroxycarotenoid 3,4-desaturase: crtI.
Step 6: Hydroxyspirilloxanthin <=> Spirilloxanthin. Hydroxyspirilloxanthin + S-Adenosyl-L-methionine <=> Spirilloxanthin + S-Adenosyl-L-homocysteine (R07524, EC 2.1.1.210). Catalysed by demethylspheroidene O-methyltransferase: CLZ_12435.

Reaction sequence 6 (genes listed for only part of it):
Step 1: Chorismate <=> Anthranilate. Chorismate + Ammonia <=> Anthranilate + Pyruvate + H2O (R00985, EC 4.1.3.27). Catalysed by anthranilate synthase component I: trpE (CLZ_23435); anthranilate synthase component II: CLZ_23440. Alternatively: Chorismate + L-Glutamine <=> Anthranilate + Pyruvate + L-Glutamate (R00986, EC 4.1.3.27). Catalysed by anthranilate synthase component I: trpE; anthranilate synthase component II: CLZ_23440.
Step 2: Anthranilate <=> N-(5-Phospho-D-ribosyl)anthranilate. Reaction R01073.
Step 3: N-(5-Phospho-D-ribosyl)anthranilate <=> 1-(2-Carboxyphenylamino)-1-deoxy-D-ribulose 5-phosphate (R03509, EC 5.3.1.24). Catalysed by phosphoribosylanthranilate isomerase: CLZ_00605.
Step 4: 1-(2-Carboxyphenylamino)-1-deoxy-D-ribulose 5-phosphate <=> Indoleglycerol phosphate. 1-(2-Carboxyphenylamino)-1-deoxy-D-ribulose 5-phosphate <=> Indoleglycerol phosphate + CO2 + H2O (R03508, EC 4.1.1.48). Catalysed by indole-3-glycerol phosphate synthase: trpC (CLZ_23450).
Step 5: Indoleglycerol phosphate <=> L-Tryptophan. L-Serine + Indoleglycerol phosphate <=> L-Tryptophan + D-Glyceraldehyde 3-phosphate + H2O (R02722, EC 4.2.1.20). Catalysed by tryptophan synthase alpha chain: CLZ_22275.

Reaction sequence 7:
Step 1: 3-Methyl-2-oxobutanoic acid + Acetyl-CoA <=> alpha-Isopropylmalate. alpha-Isopropylmalate + CoA <=> Acetyl-CoA + 3-Methyl-2-oxobutanoic acid + H2O (R01213, EC 2.3.3.13). Catalysed by 2-isopropylmalate synthase: CLZ_12150.
Step 2: alpha-Isopropylmalate <=> (2R,3S)-3-Isopropylmalate. alpha-Isopropylmalate <=> 2-Isopropylmaleate + H2O (R03968, EC 4.2.1.33). Catalysed by 3-isopropylmalate/(R)-2-methylmalate dehydratase large subunit: leuC (CLZ_21575); 3-isopropylmalate/(R)-2-methylmalate dehydratase small subunit: leuD (CLZ_01570). Then: (2R,3S)-3-Isopropylmalate <=> 2-Isopropylmaleate + H2O (R04001, EC 4.2.1.33). Catalysed by 3-isopropylmalate/(R)-2-methylmalate dehydratase large subunit: leuC; 3-isopropylmalate/(R)-2-methylmalate dehydratase small subunit: leuD.
Step 3: (2R,3S)-3-Isopropylmalate => 4-Methyl-2-oxopentanoate. (2R,3S)-3-Isopropylmalate + NAD+ <=> (2S)-2-Isopropyl-3-oxosuccinate + NADH + H+ (R04426, EC 1.1.1.85). Catalysed by 3-isopropylmalate dehydrogenase: leuB (CLZ_11375). Then: 4-Methyl-2-oxopentanoate + CO2 <=> (2S)-2-Isopropyl-3-oxosuccinate (R01652). Non-enzymatic.

Reaction sequence 8:
Step 1: D-Glucose 1-phosphate <=> dTDP-glucose. dTTP + D-Glucose 1-phosphate <=> Diphosphate + dTDP-glucose (R02328, EC 2.7.7.24). Catalysed by glucose-1-phosphate thymidylyltransferase: rfbA (CLZ_10885), rfbA (CLZ_17780).
Step 2: dTDP-glucose <=> dTDP-4-oxo-6-deoxy-D-glucose. dTDP-glucose <=> dTDP-4-oxo-6-deoxy-D-glucose + H2O (R06513, EC 4.2.1.46). Catalysed by dTDP-glucose 4,6-dehydratase: rfbB (CLZ_10875), rfbB (CLZ_17770).
Step 3: dTDP-4-oxo-6-deoxy-D-glucose <=> dTDP-4-dehydro-beta-L-rhamnose (R06514, EC 5.1.3.13). Catalysed by dTDP-4-dehydrorhamnose 3,5-epimerase: CLZ_03555, rfbC (CLZ_10870), rfbC (CLZ_17765).
Step 4: dTDP-4-dehydro-beta-L-rhamnose <=> dTDP-L-rhamnose. dTDP-L-rhamnose + NADP+ <=> dTDP-4-dehydro-beta-L-rhamnose + NADPH + H+ (R02777, EC 1.1.1.133). Catalysed by dTDP-4-dehydrorhamnose reductase: rfbD (CLZ_10880), rfbD (CLZ_17775).

Reaction sequence 9:
Step 1: L-Serine <=> O-Acetyl-L-serine. L-Serine + Acetyl-CoA <=> O-Acetyl-L-serine + CoA (R00586, EC 2.3.1.30). Catalysed by serine O-acetyltransferase: cysE (CLZ_07125), cysE (CLZ_09420).
Step 2: O-Acetyl-L-serine + Hydrogen sulfide <=> L-Cysteine. O-Acetyl-L-serine + Hydrogen sulfide <=> L-Cysteine + Acetate (R00897, EC 2.5.1.47). Catalysed by cysteine synthase: cysK (CLZ_04190), CLZ_06295.

Reaction sequence 10 (genes listed for only part of it):
Step 1: D-Glyceraldehyde 3-phosphate + Pyruvate <=> 1-Deoxy-D-xylulose 5-phosphate. Pyruvate + D-Glyceraldehyde 3-phosphate <=> 1-Deoxy-D-xylulose 5-phosphate + CO2 (R05636, EC 2.2.1.7). Catalysed by 1-deoxy-D-xylulose-5-phosphate synthase: CLZ_08575.
Step 2: 1-Deoxy-D-xylulose 5-phosphate <=> 2-C-Methyl-D-erythritol 4-phosphate. 2-C-Methyl-D-erythritol 4-phosphate + NADP+ <=> 1-Deoxy-D-xylulose 5-phosphate + NADPH + H+ (R05688, EC 1.1.1.267). Catalysed by 1-deoxy-D-xylulose-5-phosphate reductoisomerase: CLZ_09320.
Step 3: 2-C-Methyl-D-erythritol 4-phosphate <=> 4-(Cytidine 5'-diphospho)-2-C-methyl-D-erythritol. 2-C-Methyl-D-erythritol 4-phosphate + CTP <=> 4-(Cytidine 5'-diphospho)-2-C-methyl-D-erythritol + Diphosphate (R05633, EC 2.7.7.60). Catalysed by 2-C-methyl-D-erythritol 4-phosphate cytidylyltransferase / 2-C-methyl-D-erythritol 2,4-cyclodiphosphate synthase: CLZ_12855.
Step 4: 4-(Cytidine 5'-diphospho)-2-C-methyl-D-erythritol <=> 2-Phospho-4-(cytidine 5'-diphospho)-2-C-methyl-D-erythritol. 4-(Cytidine 5'-diphospho)-2-C-methyl-D-erythritol + ATP <=> 2-Phospho-4-(cytidine 5'-diphospho)-2-C-methyl-D-erythritol + ADP (R05634, EC 2.7.1.148). Catalysed by 4-diphosphocytidyl-2-C-methyl-D-erythritol kinase: CLZ_14305.
Step 5: 2-Phospho-4-(cytidine 5'-diphospho)-2-C-methyl-D-erythritol <=> 2-C-Methyl-D-erythritol 2,4-cyclodiphosphate. 2-Phospho-4-(cytidine 5'-diphospho)-2-C-methyl-D-erythritol <=> 2-C-Methyl-D-erythritol 2,4-cyclodiphosphate + CMP (R05637, EC 4.6.1.12). Catalysed by 2-C-methyl-D-erythritol 4-phosphate cytidylyltransferase / 2-C-methyl-D-erythritol 2,4-cyclodiphosphate synthase: CLZ_12855.
Step 6: 2-C-Methyl-D-erythritol 2,4-cyclodiphosphate <=> 1-Hydroxy-2-methyl-2-butenyl 4-diphosphate. 2-C-Methyl-D-erythritol 2,4-cyclodiphosphate + 2 Reduced ferredoxin <=> 1-Hydroxy-2-methyl-2-butenyl 4-diphosphate + H2O + 2 Oxidized ferredoxin (R08689, EC 1.17.7.1). Catalysed by (E)-4-hydroxy-3-methylbut-2-enyl-diphosphate synthase: ispG (CLZ_07620). Alternatively: 1-Hydroxy-2-methyl-2-butenyl 4-diphosphate + H2O + Oxidized flavodoxin <=> 2-C-Methyl-D-erythritol 2,4-cyclodiphosphate + Reduced flavodoxin (R10859, EC 1.17.7.3). Catalysed by (E)-4-hydroxy-3-methylbut-2-enyl-diphosphate synthase: ispG.
Step 7: 1-Hydroxy-2-methyl-2-butenyl 4-diphosphate <=> Isopentenyl diphosphate. 1-Hydroxy-2-methyl-2-butenyl 4-diphosphate + 2 Reduced ferredoxin + 2 H+ <=> Isopentenyl diphosphate + 2 Oxidized ferredoxin + H2O (R05884, EC 1.17.7.4). Catalysed by 4-hydroxy-3-methylbut-2-en-1-yl diphosphate reductase: ispH (CLZ_11730).
Step 8: Isopentenyl diphosphate <=> Dimethylallyl diphosphate. Reaction R01123.

Reaction sequence 11 (genes listed for only part of it):
Step 1: L-Aspartate <=> 4-Phospho-L-aspartate. Reaction R00480 (CLZ_04110), as in step 1 of reaction sequence 4.
Step 2: 4-Phospho-L-aspartate <=> L-Aspartate 4-semialdehyde. Reaction R02291 (CLZ_12300), as in step 2 of reaction sequence 4.
Step 3: L-Aspartate 4-semialdehyde <=> (2S,4S)-4-Hydroxy-2,3,4,5-tetrahydrodipicolinate. L-Aspartate 4-semialdehyde + Pyruvate <=> (2S,4S)-4-Hydroxy-2,3,4,5-tetrahydrodipicolinate + H2O (R10147, EC 4.3.3.7). Catalysed by 4-hydroxy-tetrahydrodipicolinate synthase: CLZ_03015.
Step 4: (2S,4S)-4-Hydroxy-2,3,4,5-tetrahydrodipicolinate <=> 2,3,4,5-Tetrahydrodipicolinate. 2,3,4,5-Tetrahydrodipicolinate + NAD+ + H2O <=> (2S,4S)-4-Hydroxy-2,3,4,5-tetrahydrodipicolinate + NADH + H+ (R04198, EC 1.17.1.8). Catalysed by 4-hydroxy-tetrahydrodipicolinate reductase: CLZ_11295. Alternatively: 2,3,4,5-Tetrahydrodipicolinate + NADP+ + H2O <=> (2S,4S)-4-Hydroxy-2,3,4,5-tetrahydrodipicolinate + NADPH + H+ (R04199, EC 1.17.1.8). Catalysed by 4-hydroxy-tetrahydrodipicolinate reductase: CLZ_11295.
Step 5: 2,3,4,5-Tetrahydrodipicolinate <=> LL-2,6-Diaminoheptanedioate. Reaction R07613.
Step 6: LL-2,6-Diaminoheptanedioate <=> meso-2,6-Diaminoheptanedioate (R02735, EC 5.1.1.7). Catalysed by diaminopimelate epimerase: CLZ_12395.
Step 7: meso-2,6-Diaminoheptanedioate <=> L-Lysine. meso-2,6-Diaminoheptanedioate <=> L-Lysine + CO2 (R00451, EC 4.1.1.20). Catalysed by diaminopimelate decarboxylase: lysA (CLZ_08000), CLZ_15830.

Reaction sequence 12 (genes listed for only part of it):
Step 1: L-Glutamate <=> L-Glutamyl-tRNA(Glu). Reaction R05578.
Step 2: L-Glutamyl-tRNA(Glu) <=> (S)-4-Amino-5-oxopentanoate. Reaction R04109.
Step 3: (S)-4-Amino-5-oxopentanoate <=> 5-Aminolevulinate. Reaction R02272.
Step 4: 5-Aminolevulinate <=> Porphobilinogen. 2 5-Aminolevulinate <=> Porphobilinogen + 2 H2O (R00036, EC 4.2.1.24). Catalysed by porphobilinogen synthase: hemB (CLZ_20970).
Step 5: Porphobilinogen <=> Hydroxymethylbilane. 4 Porphobilinogen + H2O <=> Hydroxymethylbilane + 4 Ammonia (R00084, EC 2.5.1.61). Catalysed by hydroxymethylbilane synthase: hemC (CLZ_24330).
Step 6: Hydroxymethylbilane <=> Uroporphyrinogen III. Hydroxymethylbilane <=> Uroporphyrinogen III + H2O (R03165, EC 4.2.1.75). Catalysed by uroporphyrinogen-III synthase: CLZ_03195.
Step 7: Uroporphyrinogen III <=> Coproporphyrinogen III. Uroporphyrinogen III <=> Coproporphyrinogen III + 4 CO2 (R03197, EC 4.1.1.37). Catalysed by uroporphyrinogen decarboxylase: CLZ_06825.
Step 8: Coproporphyrinogen III <=> Protoporphyrinogen IX. Coproporphyrinogen III + Oxygen <=> Protoporphyrinogen IX + 2 CO2 + 2 H2O (R03220, EC 1.3.3.3). Catalysed by coproporphyrinogen III oxidase: hemF (CLZ_02895). Alternatively: Coproporphyrinogen III + 2 S-Adenosyl-L-methionine <=> Protoporphyrinogen IX + 2 CO2 + 2 L-Methionine + 2 5'-Deoxyadenosine (R06895, EC 1.3.98.3). Catalysed by oxygen-independent coproporphyrinogen III oxidase: hemN (CLZ_01825).
Step 9: Protoporphyrinogen IX => Protoporphyrin. Protoporphyrinogen IX + 3 Acceptor <=> Protoporphyrin + 3 Reduced acceptor (R12605, EC 1.3.99.-). Catalysed by protoporphyrinogen IX oxidase: hemJ (CLZ_06830).
Step 10: Protoporphyrin <=> Heme. Protoporphyrin + Fe2+ <=> Heme + 2 H+ (R00310, EC 4.98.1.1). Catalysed by protoporphyrin/coproporphyrin ferrochelatase: CLZ_06710.

Reaction sequence 13 (genes listed for only part of it):
Step 1: GTP <=> 2,5-Diamino-6-(5-phospho-D-ribosylamino)pyrimidin-4(3H)-one. GTP + 4 H2O <=> Formate + 2,5-Diamino-6-(5-phospho-D-ribosylamino)pyrimidin-4(3H)-one + 2 Orthophosphate (R00425, EC 3.5.4.25). Catalysed by 3,4-dihydroxy 2-butanone 4-phosphate synthase / GTP cyclohydrolase II: ribB (CLZ_13695).
Step 2: 2,5-Diamino-6-(5-phospho-D-ribosylamino)pyrimidin-4(3H)-one <=> 5-Amino-6-(5'-phosphoribosylamino)uracil. 2,5-Diamino-6-(5-phospho-D-ribosylamino)pyrimidin-4(3H)-one + H2O <=> 5-Amino-6-(5'-phosphoribosylamino)uracil + Ammonia (R03459, EC 3.5.4.26). Catalysed by diaminohydroxyphosphoribosylaminopyrimidine deaminase / 5-amino-6-(5-phosphoribosylamino)uracil reductase: ribD (CLZ_14615).
Step 3: 5-Amino-6-(5'-phosphoribosylamino)uracil <=> 5-Amino-6-(5'-phospho-D-ribitylamino)uracil. 5-Amino-6-(5'-phospho-D-ribitylamino)uracil + NADP+ <=> 5-Amino-6-(5'-phosphoribosylamino)uracil + NADPH + H+ (R03458, EC 1.1.1.193). Catalysed by diaminohydroxyphosphoribosylaminopyrimidine deaminase / 5-amino-6-(5-phosphoribosylamino)uracil reductase: ribD.
Step 4: 5-Amino-6-(5'-phospho-D-ribitylamino)uracil <=> 5-Amino-6-(1-D-ribitylamino)uracil. Reaction R07280.
Step 5: New starting compound: D-Ribulose 5-phosphate <=> L-3,4-Dihydroxybutan-2-one 4-phosphate. D-Ribulose 5-phosphate <=> L-3,4-Dihydroxybutan-2-one 4-phosphate + Formate (R07281, EC 4.1.99.12). Catalysed by 3,4-dihydroxy 2-butanone 4-phosphate synthase / GTP cyclohydrolase II: ribB.
Step 6: 5-Amino-6-(1-D-ribitylamino)uracil + L-3,4-Dihydroxybutan-2-one 4-phosphate <=> 6,7-Dimethyl-8-(D-ribityl)lumazine. 5-Amino-6-(1-D-ribitylamino)uracil + L-3,4-Dihydroxybutan-2-one 4-phosphate <=> 6,7-Dimethyl-8-(D-ribityl)lumazine + 2 H2O + Orthophosphate (R04457, EC 2.5.1.78). Catalysed by 6,7-dimethyl-8-ribityllumazine synthase: CLZ_14585.
Step 7: 6,7-Dimethyl-8-(D-ribityl)lumazine <=> Riboflavin. 2 6,7-Dimethyl-8-(D-ribityl)lumazine <=> Riboflavin + 5-Amino-6-(1-D-ribitylamino)uracil (R00066, EC 2.5.1.9). Catalysed by riboflavin synthase: CLZ_14610.
Step 8: Riboflavin <=> FMN. Reaction R00549.
Step 9: FMN <=> FAD. Reaction R00161.

Reaction sequence 14 (genes listed for only part of it):
Step 1: L-Glutamyl-tRNA(Glu) <=> (S)-4-Amino-5-oxopentanoate. Reaction R04109.
Step 2: (S)-4-Amino-5-oxopentanoate <=> 5-Aminolevulinate. Reaction R02272.
Step 3: 5-Aminolevulinate <=> Porphobilinogen. Reaction R00036 (hemB), as in step 4 of reaction sequence 12.
Step 4: Porphobilinogen <=> Hydroxymethylbilane. Reaction R00084 (hemC), as in step 5 of reaction sequence 12.
Step 5: Hydroxymethylbilane <=> Uroporphyrinogen III. Reaction R03165 (CLZ_03195), as in step 6 of reaction sequence 12.
Step 6: Uroporphyrinogen III <=> Precorrin 2. 2 S-Adenosyl-L-methionine + Uroporphyrinogen III <=> 2 S-Adenosyl-L-homocysteine + Precorrin 2 (R03194, EC 2.1.1.107). Catalysed by uroporphyrin-III C-methyltransferase / precorrin-2 dehydrogenase / sirohydrochlorin ferrochelatase: cobA (CLZ_14875).
Step 7: Precorrin 2 <=> Sirohydrochlorin. Precorrin 2 + NAD+ <=> Sirohydrochlorin + NADH + H+ (R03947, EC 1.3.1.76). Catalysed by uroporphyrin-III C-methyltransferase / precorrin-2 dehydrogenase / sirohydrochlorin ferrochelatase: cobA.
Step 8: Sirohydrochlorin <=> Siroheme. Siroheme + 2 H+ <=> Fe2+ + Sirohydrochlorin (R02864, EC 4.99.1.4). Catalysed by uroporphyrin-III C-methyltransferase / precorrin-2 dehydrogenase / sirohydrochlorin ferrochelatase: cobA.

Reaction sequence 15 (genes listed for only part of it):
Step 1: D-Glucose 1-phosphate <=> ADP-glucose. Reaction R00948.
Step 2: ADP-glucose <=> Amylose. ADP-glucose + Amylose <=> ADP + Amylose (R02421, EC 2.4.1.21). Catalysed by starch synthase: glgA (CLZ_09030).
Step 3: Amylose <=> Starch (R02110, EC 2.4.1.18). Catalysed by 1,4-alpha-glucan branching enzyme: glgB (CLZ_12365).
Step 4: Starch <=> Maltodextrin. Starch + n H2O <=> (n+1) Maltodextrin (R11261, EC 3.2.1.68). Catalysed by isoamylase: glgX (CLZ_07875), glgX (CLZ_14450).
Step 5: Maltodextrin <=> 1-alpha-D-[(1->4)-alpha-D-Glucosyl](n-1)-alpha-D-glucopyranoside (R01824, EC 5.4.99.15). Catalysed by (1->4)-alpha-D-glucan 1-alpha-D-glucosylmutase: CLZ_12350.
Step 6: 1-alpha-D-[(1->4)-alpha-D-Glucosyl](n-1)-alpha-D-glucopyranoside <=> alpha,alpha-Trehalose. 1-alpha-D-[(1->4)-alpha-D-Glucosyl](n-1)-alpha-D-glucopyranoside + H2O <=> alpha,alpha-Trehalose + Maltodextrin (R11256, EC 3.2.1.141). Catalysed by maltooligosyltrehalose trehalohydrolase: treZ (CLZ_12345).

Reaction sequence 16 (genes listed for only part of it):
Step 1: Ammonia <=> L-Glutamine. ATP + L-Glutamate + Ammonia <=> ADP + Orthophosphate + L-Glutamine (R00253, EC 6.3.1.2). Catalysed by glutamine synthetase: CLZ_10790, glnA (CLZ_10795).
Step 2: L-Glutamine <=> Carbamoyl phosphate. 2 ATP + L-Glutamine + HCO3- + H2O <=> 2 ADP + Orthophosphate + L-Glutamate + Carbamoyl phosphate (R00575, EC 6.3.5.5). Catalysed by carbamoyl-phosphate synthase large subunit: carB (CLZ_04830); carbamoyl-phosphate synthase small subunit: carA (CLZ_02590).
Step 3: Carbamoyl phosphate <=> L-Citrulline. Carbamoyl phosphate + L-Ornithine <=> Orthophosphate + L-Citrulline (R01398, EC 2.1.3.3). Catalysed by ornithine carbamoyltransferase: argF (CLZ_20100).
Step 4: L-Citrulline <=> N-(L-Arginino)succinate. ATP + L-Citrulline + L-Aspartate <=> AMP + Diphosphate + N-(L-Arginino)succinate (R01954, EC 6.3.4.5). Catalysed by argininosuccinate synthase: CLZ_10375.
Step 5: N-(L-Arginino)succinate <=> L-Arginine. N-(L-Arginino)succinate <=> Fumarate + L-Arginine (R01086, EC 4.3.2.1). Catalysed by argininosuccinate lyase: argH (CLZ_15175).
Step 6: L-Arginine <=> CO2 + Ammonia. Reaction R13308.

Name of this pathway: Biosynthesis of secondary metabolites - Methylobacterium sp. CLZ
KEGG pathway mecl01110
Class: Pathway map
